One subsystem of AGORA2 Campylobacter jejuni subsp jejuni P110B, a genome-scale metabolic model of Campylobacter jejuni subsp jejuni P110B, version 2.01: 4 reactions and 6 genes.

- Dodecanoyl-ACP (n-C12:0ACP) + H2O ⇌ acyl carrier protein + laurate + H+ in the cytosol. Fatty-Acyl-Acp Hydrolase (EC 3.1.2.14), no gene assigned.
- acyl carrier protein + Acetyl-CoA ⇌ Acetyl-ACP + CoA in the cytosol. Acetyl Coenzyme A Acp Transacylase (EC 2.3.1.38), encoded by (CJJP110B_RS0108715 or CJJP110B_RS0107225) and CJJP110B_RS0104195.
- (S)-3-Hydroxyacyl-CoA + NAD+ ⇌ 3-Oxoacyl-CoA + H+ + NADH in the cytosol. (3S)-3-Hydroxyacyl-CoA:NAD+ oxidoreductase, encoded by WP_002858316.1.
- O2 + Palmitoyl-CoA (n-C16:0CoA) + All-trans-Retinol → Retinyl Palmitate + CoA + H2O in the cytosol. Palmitoyl-CoA:retinol O-acyltransferase, encoded by CJJP110B_RS0106205 or WP_019260300.1.

Genes: CJJP110B_RS0108715, CJJP110B_RS0107225, CJJP110B_RS0104195, WP_002858316.1, CJJP110B_RS0106205, WP_019260300.1

Subsystem: Fatty acid oxidation